Transport, Inner Membrane in Bacillus mycoides
Subsystem of KBase model GCF_000832605.1, a genome-scale metabolic model of Bacillus mycoides. It holds 38 reactions and 60 genes.
The model file names no subsystems; reactions are grouped by the subsystem or pathway that their identifiers have in BiGG, VMH, KEGG or MetaCyc, so a group may be only a fragment of its pathway.

reaction | equation | compartment | EC | gene rule | PMID
Urea transport via facilitate diffusion | Urea [extracellular space] <=> Urea [cytosol] | several | - | BG05_RS13760 | -
D-glucosamine transport via PEP:Pyr PTS | Phosphoenolpyruvate [cytosol] + GLUM [extracellular space] <=> Pyruvate [cytosol] + D-Glucosamine phosphate [cytosol] | several | - | BG05_RS11660 | -
D-fructose transport via PEP:Pyr PTS | Phosphoenolpyruvate [cytosol] + D-Fructose [extracellular space] <=> Pyruvate [cytosol] + D-fructose-1-phosphate [cytosol] | several | - | BG05_RS11660 and BG05_RS13370 | -
mannitol transport via PEP:Pyr PTS | Phosphoenolpyruvate [cytosol] + D-Mannitol [extracellular space] <=> Pyruvate [cytosol] + D-mannitol-1-phosphate [cytosol] | several | - | BG05_RS11660 | -
maltose transport via PEP:Pyr PTS | Phosphoenolpyruvate [cytosol] + Maltose [extracellular space] <=> Pyruvate [cytosol] + maltose-6-phosphate [cytosol] | several | - | BG05_RS11660 and BG05_RS02385 | -
sucrose transport via PEP:Pyr PTS | Phosphoenolpyruvate [cytosol] + Sucrose [extracellular space] <=> Pyruvate [cytosol] + 6-Phosphosucrose [cytosol] | several | - | BG05_RS27275 and BG05_RS11660 | -
Galactitol transport via PEP:Pyr PTS | Phosphoenolpyruvate [cytosol] + Dulcose [extracellular space] <=> Pyruvate [cytosol] + Galactitol 1-phosphate [cytosol] | several | - | BG05_RS11660 | -
N-Acetyl-D-glucosamine transport via PEP:Pyr PTS | Phosphoenolpyruvate [cytosol] + N-Acetyl-D-glucosamine [extracellular space] <=> Pyruvate [cytosol] + N-Acetyl-D-glucosamine 6-phosphate [cytosol] | several | - | BG05_RS11660 and BG05_RS11650 and BG05_RS02055 | -
arbutin transport via PEP:Pyr PTS | Phosphoenolpyruvate [cytosol] + Ursin [extracellular space] <=> Pyruvate [cytosol] + Arbutin-6P [cytosol] | several | - | BG05_RS11660 | -
D-sorbitol transport via PEP:Pyr PTS | Phosphoenolpyruvate [cytosol] + Sorbitol [extracellular space] <=> Pyruvate [cytosol] + Sorbitol 6-phosphate [cytosol] | several | - | BG05_RS11660 | -
D-mannose transport via PEP:Pyr PTS | Phosphoenolpyruvate [cytosol] + D-Mannose [extracellular space] <=> Pyruvate [cytosol] + D-mannose-6-phosphate [cytosol] | several | - | BG05_RS11660 | -
D-glucose transport via PEP:Pyr PTS | D-Glucose [extracellular space] + Phosphoenolpyruvate [cytosol] <=> Pyruvate [cytosol] + D-glucose-6-phosphate [cytosol] | several | - | BG05_RS05260 or (BG05_RS11660 and BG05_RS05260) or BG05_RS02385 | -
trehalose transport via PEP:Pyr PTS | Phosphoenolpyruvate [cytosol] + TRHL [extracellular space] <=> Pyruvate [cytosol] + Trehalose 6-phosphate [cytosol] | several | - | BG05_RS11660 and BG05_RS28015 | -
ATP phosphohydrolase (glycerol-3-phosphate-importing) | H2O [cytosol] + ATP [cytosol] + Glycerol-3-phosphate [extracellular space] => ADP [cytosol] + Phosphate [cytosol] + H+ [cytosol] + Glycerol-3-phosphate [cytosol] | several | 3.6.3.20, 7.6.2.j | BG05_RS28330 or (BG05_RS16805 and BG05_RS28315) or (BG05_RS16800 and BG05_RS28320) or BG05_RS28325 | -
Na+/glutamate symport | L-Glutamate [extracellular space] + Na+ [extracellular space] <=> L-Glutamate [cytosol] + Na+ [cytosol] | several | - | BG05_RS05990 | -
nonpolar-amino-acid-transporting ATPase | H2O [cytosol] + ATP [cytosol] + L-Leucine [extracellular space] => ADP [cytosol] + Phosphate [cytosol] + H+ [cytosol] + L-Leucine [cytosol] | several | 3.6.3.22 | BG05_RS21865 or BG05_RS21875 or BG05_RS21855 or BG05_RS21870 or BG05_RS21860 | -
D-gluconate transport via proton symport, reversible | H+ [extracellular space] + GLCN [extracellular space] <=> H+ [cytosol] + GLCN [cytosol] | several | - | BG05_RS20455 | -
arginine/ornithine antiporter | L-Arginine [extracellular space] + Ornithine [cytosol] <=> L-Arginine [cytosol] + Ornithine [extracellular space] | several | - | BG05_RS06285 and BG05_RS20420 | -
nonpolar-amino-acid-transporting ATPase | H2O [cytosol] + ATP [cytosol] + L-Methionine [extracellular space] => ADP [cytosol] + Phosphate [cytosol] + L-Methionine [cytosol] + H+ [cytosol] | several | 3.6.3.22 | BG05_RS06990 and BG05_RS03435 and BG05_RS03425 and BG05_RS07000 and BG05_RS02680 and BG05_RS06995 and BG05_RS02685 | -
spermidine transport via ABC system | H2O [cytosol] + ATP [cytosol] + Spermidine [extracellular space] => ADP [cytosol] + Phosphate [cytosol] + H+ [cytosol] + Spermidine [cytosol] | several | 3.6.3.31 | BG05_RS24715 and BG05_RS24705 and BG05_RS24720 and BG05_RS24710 | -
Pantothenate sodium symporter | PAN [extracellular space] + Na+ [extracellular space] <=> PAN [cytosol] + Na+ [cytosol] | several | - | BG05_RS14085 | -
D-methionine transport via ABC system | H2O [cytosol] + ATP [cytosol] + D-Methionine [extracellular space] => ADP [cytosol] + Phosphate [cytosol] + H+ [cytosol] + D-Methionine [cytosol] | several | 7.4.2.j | BG05_RS06990 and BG05_RS03435 and BG05_RS03425 and BG05_RS07000 and BG05_RS02680 and BG05_RS06995 and BG05_RS02685 | -
putrescine transport via ABC system | H2O [cytosol] + ATP [cytosol] + Putrescine [extracellular space] => ADP [cytosol] + Phosphate [cytosol] + H+ [cytosol] + Putrescine [cytosol] | several | 3.6.3.31 | BG05_RS24720 and BG05_RS24705 and BG05_RS24715 and BG05_RS24710 | -
L-arabinose transport via ABC system | H2O [cytosol] + ATP [cytosol] + L-Arabinose [extracellular space] => ADP [cytosol] + Phosphate [cytosol] + H+ [cytosol] + L-Arabinose [cytosol] | several | - | BG05_RS16820 | -
ATP phosphohydrolase (disaccharide-importing) | H2O [cytosol] + ATP [cytosol] + Amylotriose [extracellular space] => ADP [cytosol] + Phosphate [cytosol] + H+ [cytosol] + Amylotriose [cytosol] | several | 3.6.3.18 | BG05_RS11835 and BG05_RS11840 and BG05_RS11820 and BG05_RS11845 | -
Maltose-ABC transport | H2O [cytosol] + ATP [cytosol] + Maltose [extracellular space] => ADP [cytosol] + Phosphate [cytosol] + H+ [cytosol] + Maltose [cytosol] | several | 3.6.3.18, 3.6.3.19, 3.A.1.1.- | BG05_RS11820 or BG05_RS16820 or (BG05_RS11835 and BG05_RS11840 and BG05_RS11845) | -
acetoacetate transport via proton symport | H+ [extracellular space] + Acetoacetate [extracellular space] <=> H+ [cytosol] + Acetoacetate [cytosol] | several | - | BG05_RS15290 | -
Butyrate transport via proton symport, reversible | H+ [extracellular space] + Butyrate [extracellular space] <=> H+ [cytosol] + Butyrate [cytosol] | several | - | BG05_RS15290 | -
Glycine betaine transport via ABC system | H2O [cytosol] + ATP [cytosol] + BET [extracellular space] => ADP [cytosol] + Phosphate [cytosol] + H+ [cytosol] + BET [cytosol] | several | 3.A.1.12.- | (BG05_RS17855 and BG05_RS20430 and BG05_RS17845 and BG05_RS17850 and BG05_RS20425) or (BG05_RS20430 and BG05_RS17850) | -
formate transport in via proton symport | Formate [extracellular space] + H+ [extracellular space] <=> Formate [cytosol] + H+ [cytosol] | several | - | BG05_RS13315 | -
manganese transport in via proton symport | Mn2+ [extracellular space] + H+ [extracellular space] => Mn2+ [cytosol] + H+ [cytosol] | several | 2.A.55.-.- | BG05_RS22175 | -
monosaccharide-transporting ATPase | H2O [cytosol] + ATP [cytosol] + D-Ribose [extracellular space] => ADP [cytosol] + Phosphate [cytosol] + H+ [cytosol] + D-Ribose [cytosol] | several | 3.6.3.17 | BG05_RS27845 and BG05_RS27835 and BG05_RS27315 and BG05_RS27830 and BG05_RS27320 and BG05_RS27840 | -
Crotono-betaine ABC transport | H2O [cytosol] + ATP [cytosol] + crotonobetaine [extracellular space] => ADP [cytosol] + Phosphate [cytosol] + H+ [cytosol] + crotonobetaine [cytosol] | several | - | BG05_RS17855 and BG05_RS20430 and BG05_RS17845 and BG05_RS20425 and BG05_RS17850 | -
maltohexaose transport via ABC system | H2O [cytosol] + ATP [cytosol] + Maltohexaose [extracellular space] => ADP [cytosol] + Phosphate [cytosol] + H+ [cytosol] + Maltohexaose [cytosol] | several | - | BG05_RS11840 or BG05_RS11845 or BG05_RS11820 or BG05_RS11835 | -
nonpolar-amino-acid-transporting ATPase | H2O [cytosol] + ATP [cytosol] + L-Isoleucine [extracellular space] => ADP [cytosol] + Phosphate [cytosol] + H+ [cytosol] + L-Isoleucine [cytosol] | several | 3.6.3.22 | BG05_RS21865 or BG05_RS21875 or BG05_RS21855 or BG05_RS21870 or BG05_RS21860 | -
ATP phosphohydrolase (polar-amino-acid-importing) | H2O [cytosol] + ATP [cytosol] + L-Glutamine [extracellular space] => ADP [cytosol] + Phosphate [cytosol] + L-Glutamine [cytosol] + H+ [cytosol] | several | 3.6.3.21, 7.4.2.1 | BG05_RS27955 and BG05_RS27940 and BG05_RS27945 and BG05_RS27950 and BG05_RS02405 | -
nonpolar-amino-acid-transporting ATPase | H2O [cytosol] + ATP [cytosol] + L-Valine [extracellular space] => ADP [cytosol] + Phosphate [cytosol] + H+ [cytosol] + L-Valine [cytosol] | several | 3.6.3.22 | BG05_RS21865 or BG05_RS21875 or BG05_RS21855 or BG05_RS21870 or BG05_RS21860 | -
D-Glucose-ABC transport | H2O [cytosol] + ATP [cytosol] + D-Glucose [extracellular space] => ADP [cytosol] + Phosphate [cytosol] + D-Glucose [cytosol] + H+ [cytosol] | several | 7.5.2.- | BG05_RS16820 | -

Genes: BG05_RS13760, BG05_RS11660, BG05_RS13370, BG05_RS28330, BG05_RS16805, BG05_RS28315, BG05_RS16800, BG05_RS28320, BG05_RS28325, BG05_RS05990, BG05_RS21865, BG05_RS21875, BG05_RS21855, BG05_RS21870, BG05_RS21860, BG05_RS20455, BG05_RS06285, BG05_RS20420, BG05_RS02385, BG05_RS06990, BG05_RS03435, BG05_RS03425, BG05_RS07000, BG05_RS02680, BG05_RS06995, BG05_RS02685, BG05_RS27275, BG05_RS24715, BG05_RS24705, BG05_RS24720, BG05_RS24710, BG05_RS14085, BG05_RS11650, BG05_RS02055, BG05_RS16820, BG05_RS11835, BG05_RS11840, BG05_RS11820, BG05_RS11845, BG05_RS15290, BG05_RS17855, BG05_RS20430, BG05_RS17845, BG05_RS17850, BG05_RS20425, BG05_RS13315, BG05_RS22175, BG05_RS05260, BG05_RS28015, BG05_RS27845, BG05_RS27835, BG05_RS27315, BG05_RS27830, BG05_RS27320, BG05_RS27840, BG05_RS27955, BG05_RS27940, BG05_RS27945, BG05_RS27950, BG05_RS02405